One subsystem of S71_minglc_871_04-11-2021 (andreas-wagner-uzh/community-assembly-2022), a genome-scale metabolic model of an organism or community that the file does not name: 8 reactions.
The model file names no subsystems; reactions are grouped by the subsystem or pathway that their identifiers have in BiGG, VMH, KEGG or MetaCyc, so a group may be only a fragment of its pathway.

1. Trimethylaminoacetate:L-homosysteine S-methyltransferase
   Homocysteine + glyb -> L-Methionine + Dimethylglycine  (cytosol)

2. S-Adenosyl-L-methionine:guanidinoacetate N-methyltransferase
   S-Adenosyl-L-methionine + Glycocyamine -> S-Adenosyl-homocysteine + Creatine  (cytosol)

3. Aminoacetone:oxygen oxidoreductase(deaminating)(flavin-containing)
   H2O + O2 + aact -> NH3 + H2O2 + mthgxl  (cytosol)

4. L-Serine hydro-lyase (adding homocysteine)
   L-Serine + H2S -> H2O + L-Cysteine  (cytosol)

5. L-Homoserine:NAD+ oxidoreductase
   NAD + hom-L <-> NADH + H+ + aspsa  (cytosol)

6. L-serine ammonia-lyase
   L-Serine <-> NH3 + Pyruvate  (cytosol)

7. L-Serine hydro-lyase (adding indoleglycerol-phosphate)
   L-Serine + 3ig3p -> H2O + L-Tryptophan + Glyceraldehyde3-phosphate  (cytosol)

8. Succinyl-CoA:glycine C-succinyl-transferase(decarboxylating)
   Glycine + Succinyl-CoA -> CoA + CO2 + 5aop  (cytosol)

Subsystem: Glycine, serine and threonine metabolism